Clostridium difficile 630 (csbl/Jenior_CdifficileGENRE_2021): genome-scale metabolic model of Clostridioides difficile 630
File model.sbml in the GitHub repository csbl/Jenior_CdifficileGENRE_2021.

The model has 316 reactions, 318 metabolites and 191 genes. Metabolites by compartment: cytosol 252, extracellular 65, periplasm 1.
The model file names no subsystems; reactions are grouped by the subsystem or pathway that their identifiers have in BiGG, VMH, KEGG or MetaCyc, so a group may be only a fragment of its pathway.

Subsystems (reactions, genes):
- Exchange and demand reactions: 66, 0
- Transport: 57, 46
- Reactions with no subsystem: 55, 27
- Aminoacyl-tRNA biosynthesis: 20, 23
- Pyrimidine metabolism: 13, 15
- Terpenoid backbone biosynthesis: 10, 8
- Peptidoglycan biosynthesis: 7, 6
- Amino sugar and nucleotide sugar metabolism: 7, 6
- Transport, extracellular: 7, 0
- Pantothenate and CoA biosynthesis: 6, 5
- Purine metabolism: 6, 5
- Alanine, aspartate and glutamate metabolism: 6, 16
- Butanoate metabolism: 5, 4
- Propanoate metabolism: 4, 6
- One carbon pool by folate: 4, 3
- Nicotinate and nicotinamide metabolism: 4, 5
- Glycolysis / Gluconeogenesis: 3, 3
- Pentose phosphate pathway: 3, 3
- D-Glutamine and D-glutamate metabolism: 3, 3
- Glycerophospholipid metabolism: 2, 1
- Riboflavin metabolism: 2, 1
- Starch and sucrose metabolism: 2, 1
- Valine, leucine and isoleucine degradation: 2, 1
- Lysine biosynthesis: 2, 0
- (aminomethyl)phosphonate degradation: 1, 1
- Taurine and hypotaurine metabolism: 1, 1
- Pentose and glucuronate interconversions: 1, 2
- Methane metabolism: 1, 1
- Glyoxylate and dicarboxylate metabolism: 1, 2
- Fructose and mannose metabolism: 1, 1
- D-Alanine metabolism: 1, 0
- Thiamine metabolism: 1, 1
- Glycine, serine and threonine metabolism: 1, 1
- Glycerolipid metabolism: 1, 4
- Arginine and proline metabolism: 1, 1
- L-isoleucine degradation I: 1, 0
- Tyrosine metabolism: 1, 0
- Phenylalanine metabolism: 1, 0
- trehalose biosynthesis I: 1, 0
- vancomycin resistance I: 1, 4
- poly(ribitol phosphate) wall teichoic acid biosynthesis I (B. subtilis): 1, 0
- enterobacterial common antigen biosynthesis: 1, 1
- Porphyrin and chlorophyll metabolism: 1, 0
- ATP biosynthesis: 1, 7

Biomass reaction Biomass Reaction: 0.2 Cell Wall polymer + 0.2 Cofactor Pool + 20 H2O + 20 ATP + 0.05 Lipid + 0.4 Protein biosynthesis + 0.05 DNA replication + 0.15 RNA transcription => 20 ADP + 20 Phosphate + Biomass